Glyoxylate and dicarboxylate metabolism in Staphylococcus aureus subsp aureus CIGC128
Subsystem of AGORA2 Staphylococcus aureus subsp aureus CIGC128, a genome-scale metabolic model of Staphylococcus aureus subsp aureus CIGC128, version 2.01. It holds 7 reactions and 9 genes.

- Formate + NAD+ -> CO2 + NADH in the cytosol. Formate Dehydrogenase (EC 1.2.1.2), encoded by DH56_RS05105 or DH56_RS07730 or DH56_RS04970.
- CO2 + glycolaldehyde -> H+ + 3-hydroxypyruvate in the cytosol. Glycoaldehyde:CO2 ligase (EC 4.1.1.40), no gene assigned.
- Oxidized ferredoxin + 2 L-glutamate <-> 2-Oxoglutarate + Reduced ferredoxin + L-glutamine in the cytosol. glu-L[c]:ferredoxin oxidoreductase (transaminating) (EC 1.4.7.1), encoded by 931459.3.281_5.peg.
- glyoxylate + H2O + NAD+ -> 2 H+ + NADH + oxalate(2-) in the cytosol. Glyoxylate Oxidase, encoded by DH56_RS16470 or DH56_RS17370.
- glyoxylate + H+ + NADH -> glycolate + NAD+ in the cytosol. Glycolate dehydrogenase (NAD) (EC 1.1.1.26), encoded by (DH56_RS10690 or DH56_RS05085) and (DH56_RS10690 or DH56_RS05085).
- glyoxylate + H+ + NADPH -> glycolate + NADP+ in the cytosol. Glycolate Dehydrogenase (NADP) (EC 1.1.1.79), encoded by (DH56_RS05085 or DH56_RS10690) and (DH56_RS05085 or DH56_RS10690).
- 2-phosphonatoglycolate(3-) + H2O -> glycolate + phosphate in the cytosol. Phosphoglycolate Phosphatase (EC 3.1.3.18), encoded by DH56_RS05165.